One subsystem of Results_151015_negative_control_0.25_iMM904_NADcorrected_1127_FTHFLm_YPD (tlawrence3/Tasmanian-Devil), a genome-scale metabolic model of Saccharomyces cerevisiae S288C: 8 reactions and 5 genes.
The model file names no subsystems; reactions are grouped by the subsystem or pathway that their identifiers have in BiGG, VMH, KEGG or MetaCyc, so a group may be only a fragment of its pathway.

1. Palmitoyl CoA desaturase  n C160CoA   n C161CoA, EC 1.14.19.1
   H + Nicotinamide adenine dinucleotide phosphate reduced + O2 + Palmitoyl CoA n C160CoA -> 2 H2O + Hexadecenoyl CoA n C161CoA + NADP+  (cytosol)
   Genes: OLE1 [YGL055W]

2. Stearoyl CoA desaturase  n C180CoA   n C181CoA, EC 1.14.19.1
   H + Nicotinamide adenine dinucleotide phosphate reduced + O2 + Stearoyl CoA n C180CoA -> 2 H2O + NADP+ + Octadecenoyl CoA n C181CoA  (cytosol)
   Genes: OLE1 [YGL055W]

3. Fatty acid synthase  n C80   lumped reaction, EC 2.3.1.85
   Acetyl_CoA + 8 H + 3 Malonyl_CoA + 6 Nicotinamide adenine dinucleotide phosphate reduced -> 3 CO2 + 4 Coenzyme_A + 2 H2O + 6 NADP+ + octanoate n C80  (cytosol)
   Genes: ACB1 [YGR037C] and ACC1 [YNR016C] and (FAS1 [YKL182W] and FAS2 [YPL231W])

4. Fatty acid synthase  n C100, EC 2.3.1.85
   3 H + Malonyl_CoA + 2 Nicotinamide adenine dinucleotide phosphate reduced + octanoate n C80 -> CO2 + Coenzyme_A + Decanoate n C100 + H2O + 2 NADP+  (cytosol)
   Genes: ACB1 [YGR037C] and ACC1 [YNR016C] and (FAS1 [YKL182W] and FAS2 [YPL231W])

5. Fatty acid synthase  n C120, EC 2.3.1.85
   Decanoate n C100 + 3 H + Malonyl_CoA + 2 Nicotinamide adenine dinucleotide phosphate reduced -> CO2 + Coenzyme_A + Dodecanoate n C120 + H2O + 2 NADP+  (cytosol)
   Genes: ACB1 [YGR037C] and ACC1 [YNR016C] and (FAS1 [YKL182W] and FAS2 [YPL231W])

6. Fatty acid synthase  n C140, EC 2.3.1.85
   Dodecanoate n C120 + 3 H + Malonyl_CoA + 2 Nicotinamide adenine dinucleotide phosphate reduced -> CO2 + Coenzyme_A + H2O + 2 NADP+ + tetradecanoate n C140  (cytosol)
   Genes: ACB1 [YGR037C] and ACC1 [YNR016C] and (FAS1 [YKL182W] and FAS2 [YPL231W])

7. Fatty acid synthase  n C160, EC 2.3.1.85
   3 H + Malonyl_CoA + 2 Nicotinamide adenine dinucleotide phosphate reduced + tetradecanoate n C140 -> CO2 + Coenzyme_A + H2O + Hexadecanoate n C160 + 2 NADP+  (cytosol)
   Genes: ACB1 [YGR037C] and ACC1 [YNR016C] and (FAS1 [YKL182W] and FAS2 [YPL231W])

8. Fatty acid synthase  n C180, EC 2.3.1.85
   3 H + Hexadecanoate n C160 + Malonyl_CoA + 2 Nicotinamide adenine dinucleotide phosphate reduced -> CO2 + Coenzyme_A + H2O + 2 NADP+ + octadecanoate n C180  (cytosol)
   Genes: ACB1 [YGR037C] and ACC1 [YNR016C] and (FAS1 [YKL182W] and FAS2 [YPL231W])

Genes: OLE1, ACB1, ACC1, FAS1, FAS2

Subsystem: Fatty Acid Metabolism